One subsystem of bin85.mdl (vicru93/Community-scale-metabolic-modelling-in-AD), a genome-scale metabolic model of an organism or community that the file does not name: 15 reactions and 41 genes.
The model file names no subsystems; reactions are grouped by the subsystem or pathway that their identifiers have in BiGG, VMH, KEGG or MetaCyc, so a group may be only a fragment of its pathway.

1. Carbon-dioxide:ammonia ligase (ADP-forming,carbamate-phosphorylating), EC 6.3.4.16
   H2O + 2 ATP + CO2 + NH3 -> 2 ADP + Phosphate + 3 H+ + Carbamoylphosphate  (cytosol)
   Genes: bin85.fa_assembly.RAST.CDS.1784_mRNA and bin85.fa_assembly.RAST.CDS.1784

2. (S)-1-pyrroline-5-carboxylate:NADP+ oxidoreductase, EC 1.5.1.12
   2 H2O + NADP + 1-Pyrroline-5-carboxylate <-> NADPH + L-Glutamate + H+  (cytosol)
   Genes: bin85.fa_assembly.RAST.CDS.2129

3. L-Alanine:2-oxoglutarate aminotransferase, EC 2.6.1.2
   2-Oxoglutarate + L-Alanine <-> Pyruvate + L-Glutamate  (cytosol)
   Genes: bin85.fa_assembly.RAST.CDS.1770 and bin85.fa_assembly.RAST.CDS.1770_mRNA

4. L-glutamine:D-fructose-6-phosphate isomerase (deaminating), EC 2.6.1.16
   L-Glutamine + D-fructose-6-phosphate <-> L-Glutamate + D-Glucosamine phosphate  (cytosol)
   Genes: bin85.fa_assembly.RAST.CDS.1430_mRNA and bin85.fa_assembly.RAST.CDS.1430

5. L-Glutamate:ammonia ligase (ADP-forming), EC 6.3.1.2
   ATP + NH3 + L-Glutamate -> ADP + Phosphate + L-Glutamine + H+  (cytosol)
   Genes: (bin85.fa_assembly.RAST.CDS.1769 and bin85.fa_assembly.RAST.CDS.1769_mRNA) or (bin85.fa_assembly.RAST.CDS.300_mRNA and bin85.fa_assembly.RAST.CDS.300)

6. L-Glutamine amidohydrolase, EC 3.5.1.2, 3.5.1.38, 6.3.5.4, 6.3.5.5
   H2O + L-Glutamine -> NH3 + L-Glutamate  (cytosol)
   Genes: bin85.fa_assembly.RAST.CDS.1340 and bin85.fa_assembly.RAST.CDS.2155_mRNA and bin85.fa_assembly.RAST.CDS.2154_mRNA and bin85.fa_assembly.RAST.CDS.2155 and bin85.fa_assembly.RAST.CDS.2154

7. L-Glutamate:NADP+ oxidoreductase (deaminating), EC 1.4.1.3, 1.4.1.4
   H2O + NADP + L-Glutamate <-> NADPH + NH3 + 2-Oxoglutarate + H+  (cytosol)
   Genes: (bin85.fa_assembly.RAST.CDS.783_mRNA and bin85.fa_assembly.RAST.CDS.783) or (bin85.fa_assembly.RAST.CDS.376 and bin85.fa_assembly.RAST.CDS.376_mRNA) or (bin85.fa_assembly.RAST.CDS.377 and bin85.fa_assembly.RAST.CDS.1996_mRNA and bin85.fa_assembly.RAST.CDS.377_mRNA and bin85.fa_assembly.RAST.CDS.1996)

8. L-Aspartate:2-oxoglutarate aminotransferase, EC 2.6.1.1
   2-Oxoglutarate + L-Aspartate <-> L-Glutamate + Oxaloacetate  (cytosol)
   Genes: bin85.fa_assembly.RAST.CDS.2427 or (bin85.fa_assembly.RAST.CDS.337_mRNA and bin85.fa_assembly.RAST.CDS.337)

9. L-Glutamate:NADP+ oxidoreductase (transaminating), EC 1.4.1.13
   NADP + 2 L-Glutamate <-> NADPH + 2-Oxoglutarate + L-Glutamine + H+  (cytosol)
   Genes: bin85.fa_assembly.RAST.CDS.1996 and bin85.fa_assembly.RAST.CDS.377_mRNA and bin85.fa_assembly.RAST.CDS.376 and bin85.fa_assembly.RAST.CDS.376_mRNA and bin85.fa_assembly.RAST.CDS.377 and bin85.fa_assembly.RAST.CDS.1996_mRNA

10. L-Aspartic acid:oxygen oxidoreductase (deaminating), EC 1.4.3.2, 1.4.3.16
   H2O + O2 + L-Aspartate -> NH3 + H2O2 + Oxaloacetate  (cytosol)
   Genes: bin85.fa_assembly.RAST.CDS.2501_mRNA and bin85.fa_assembly.RAST.CDS.2501

11. 2-(Nomega-L-arginino)succinate arginine-lyase (fumarate-forming), EC 4.3.2.1
   L-Argininosuccinate <-> L-Arginine + Fumarate  (cytosol)
   Genes: bin85.fa_assembly.RAST.CDS.1938_mRNA and bin85.fa_assembly.RAST.CDS.1938

12. L-Aspartate:ammonia ligase (AMP-forming), EC 6.3.1.1, 6.3.5.4
   ATP + NH3 + L-Aspartate -> PPi + AMP + 2 H+ + L-Asparagine  (cytosol)
   Genes: bin85.fa_assembly.RAST.CDS.1666 and bin85.fa_assembly.RAST.CDS.1666_mRNA

13. L-Asparagine amidohydrolase, EC 3.5.1.38, 3.5.1.1
   H2O + L-Asparagine -> NH3 + L-Aspartate  (cytosol)
   Genes: (bin85.fa_assembly.RAST.CDS.1123 and bin85.fa_assembly.RAST.CDS.1123_mRNA) or (bin85.fa_assembly.RAST.CDS.1066 and bin85.fa_assembly.RAST.CDS.1066_mRNA)

14. aspartate racemase, EC 5.1.1.13
   L-Aspartate <-> D-Aspartate  (cytosol)
   Genes: bin85.fa_assembly.RAST.CDS.1866 and bin85.fa_assembly.RAST.CDS.1866_mRNA

15. L-Citrulline:L-aspartate ligase (AMP-forming), EC 6.3.4.5
   ATP + L-Aspartate + Citrulline -> PPi + AMP + 2 H+ + L-Argininosuccinate  (cytosol)
   Genes: bin85.fa_assembly.RAST.CDS.1944 and bin85.fa_assembly.RAST.CDS.1944_mRNA

Subsystem: Alanine, aspartate and glutamate metabolism